One subsystem of RAW264_7_finalmodel (mabouelkheirdepauw/modelwithlactateandacetate), a genome-scale metabolic model of Mus musculus: 27 reactions and 43 genes.

reaction | equation | compartment | EC | gene rule | PMID
Choline O-acetyltransferase | Acetyl-CoA + Choline <-> Acetylcholine + CoA | nucleus | 2.3.1.6 | (Chat) or (Chat) or (Chat) or (Chat) | -
Diacylglycerol phosphate kinase (homo sapiens) | ATP + diacylglycerol (homo sapiens) <-> ADP + H+ + phosphatidic acid (homo sapiens) | cytoplasm | - | (Dgki) or (Dgkb) or (Dgkz) or (Dgkh) or (Dgkg) or (Dgkb) or (Dgkz) or (S0001) or (Dgka) or (Dgkh) or (Dgke) or (Dgkz) or (Dgkb) or (S0001) or (Dgkq) | -
Phosphatidate cytidylyltransferase | CTP + H+ + phosphatidic acid (homo sapiens) -> CDP diacylglycerol (homo sapiens) + Diphosphate | cytoplasm | - | Cds1 | -
Phosphatidylinositol synthase (Homo sapiens) | CDP diacylglycerol (homo sapiens) + myo-Inositol <-> CMP + H+ + phosphatidylinositol (homo sapiens) | cytoplasm | - | (Cdipt) or (Cdipt) | -
Phosphatidylinositol 4-kinase | ATP + phosphatidylinositol (homo sapiens) -> ADP + H+ + 1-Phosphatidyl-1D-myo-inositol 4-phosphate (Homo sapiens) | cytoplasm | - | (Pi4kb) or (Pi4k2a) or (Pi4ka) | -
Phosphatidylinositol 4-phosphate 5-kinase | ATP + 1-Phosphatidyl-1D-myo-inositol 4-phosphate (Homo sapiens) -> ADP + H+ + phosphatidylinositol 4;5-bisphosphate (Homo sapiens) | cytoplasm | - | (Pikfyve) or (Pip4k2b) or (Pikfyve) or (Pip4k2c) or (Pip5k1a) or (Pip5k1c) or (Pip5k1b) or (Pip4k2b) or (Pip4k2a) or (Pikfyve) | -
Phosphatidyl-CMP: glycerophosphate phosphatidyltransferase | CDP diacylglycerol (homo sapiens) + Glycerol 3-phosphate -> CMP + H+ + phosphatidyl glycerol phosphate (homo sapiens) | cytoplasm | - | Pgs1 | -
Phosphatidylglycerol phosphate phosphatase (homo sapiens) | H2O + phosphatidyl glycerol phosphate (homo sapiens) -> phosphatidylglycerol (homo sapiens) + Phosphate | cytoplasm | - | - | -
Diacylglycerol phosphate kinase (homo sapiens) | ATP + diacylglycerol (homo sapiens) <-> ADP + H+ + phosphatidic acid (homo sapiens) | nucleus | - | (Dgkz) or (Dgki) | -
Phosphatidylethanolamine N-methyltransferase | 3 S-Adenosyl-L-methionine + phosphatidylethanolamine (homo sapiens) -> 3 S-Adenosyl-L-homocysteine + 3 H+ + Phosphatidylcholine (homo sapiens) | endoplasmic_reticulum | - | (Pemt) or (Pemt) or (Pemt) | -
Choline phosphatase | H2O + Phosphatidylcholine (homo sapiens) -> Choline + H+ + phosphatidic acid (homo sapiens) | endoplasmic_reticulum | - | Pld1 | -
Phosphatidylserine decarboxylase | H+ + phosphatidylserine (homo sapiens) -> CO2 + phosphatidylethanolamine (homo sapiens) | mitochondrion | - | Pisd | -
Choline phosphotransferase | CDPcholine + diacylglycerol (homo sapiens) -> CMP + H+ + Phosphatidylcholine (homo sapiens) | cytoplasm | - | (Cept1) or (Chpt1) | -
Phospholipase A2 | H2O + Phosphatidylcholine (homo sapiens) -> R total 2 position + H+ + lysophosphatidylcholine (homo sapiens) | cytoplasm | - | (Pla2g6) or (S0001) or (Pla2g6) | -
Lysophospholipase | H2O + lysophosphatidylcholine (homo sapiens) -> R total + sn-Glycero-3-phosphocholine + H+ | cytoplasm | - | (Pla2g4a) or (S0001) or (S0001) | -
Glycerophosphodiester phosphodiesterase (Glycerophosphocholine) | sn-Glycero-3-phosphocholine + H2O -> Choline + Glycerol 3-phosphate + H+ | cytoplasm | 3.1.4.2, 3.1.4.46 | - | -
Choline O-acetyltransferase | Acetyl-CoA + Choline <-> Acetylcholine + CoA | cytoplasm | 2.3.1.6 | (Chat) or (Chat) or (Chat) or (Chat) | -
Choline kinase | ATP + Choline -> ADP + Choline phosphate + H+ | cytoplasm | 2.7.1.32 | (Chkb) or (Chka) or (Chkb) or (Chka) | -
Choline phosphate cytididyltransferase | Choline phosphate + CTP + H+ -> CDPcholine + Diphosphate | cytoplasm | 2.7.7.15 | (Pcyt1a) or (Pcyt1b) | -
Phosphatidylserine synthase homo sapiens | Phosphatidylcholine (homo sapiens) + L-Serine <-> Choline + phosphatidylserine (homo sapiens) | cytoplasm | - | Ptdss1 | -
Phosphatidylserine synthase homo sapiens | phosphatidylethanolamine (homo sapiens) + L-Serine <-> Ethanolamine + phosphatidylserine (homo sapiens) | cytoplasm | - | Ptdss2 | -
Ethanolamine kinase | ATP + Ethanolamine -> ADP + Ethanolamine phosphate + H+ | cytoplasm | 2.7.1.82 | (Chka) or (Etnk1) or (Chka) or (S0001) | -
Phosphoethanolamine cytidyltransferase | CTP + Ethanolamine phosphate + H+ -> CDPethanolamine + Diphosphate | cytoplasm | 2.7.7.14 | Pcyt2 | -
Ethanolamine phosphotransferase | CDPethanolamine + diacylglycerol (homo sapiens) -> CMP + H+ + phosphatidylethanolamine (homo sapiens) | cytoplasm | 2.7.8.1 | Cept1 | -
Glycerol-3-phosphate dehydrogenase (NAD) | Glycerol 3-phosphate + NAD+ <-> Dihydroxyacetone phosphate + H+ + NADH | cytoplasm | 1.1.1.8, 1.1.1.94 | Gpd1 | -
Platelet-activating factor acetylhydrolase | H2O + 1-alkyl 2-acteylglycerol 3-phosphocholine (homo sapiens) -> Acetate + 1-alkyl 2-lysoglycerol 3-phosphocholine + H+ | cytoplasm | - | (Pafah2) or (Pafah1b2 and Pafah1b3) or (Pafah1b2 and Pafah1b3 and Pafah1b1) | -
Alkyl glycerol phosphocholine acetyl transferase | Acetyl-CoA + 1-alkyl 2-lysoglycerol 3-phosphocholine -> CoA + 1-alkyl 2-acteylglycerol 3-phosphocholine (homo sapiens) | cytoplasm | - | - | -

Genes: Cdipt, Cds1, Cept1, Chpt1, Chat, Pcyt1a, Pcyt1b, Chkb, Chka, Dgki, Dgkb, Dgkz, Dgkh, Dgkg, S0001, Dgka, Dgke, Dgkq, Etnk1, Gpd1, Pla2g4a, Pafah2, Pafah1b2, Pafah1b3, Pafah1b1, Pld1, Pcyt2, Pemt, Pgs1, Pikfyve, Pip4k2b, Pip4k2c, Pip5k1a, Pip5k1c, Pip5k1b, Pip4k2a, Pi4kb, Pi4k2a, Pi4ka, Pla2g6, Pisd, Ptdss1, Ptdss2

Subsystem: Glycerophospholipid Metabolism